histidine synthesis in Arabidopsis thaliana
Subsystem of Arnold2014_WT_cold_Loopless_Rmax (HAHerrmann/FluxSamplingCol0Fum2), a genome-scale metabolic model of Arabidopsis thaliana. It holds 10 reactions and 11 genes.

- ATP + 5-Phosphoribosyl 1-pyrophosphate → H+, proton + 5-Phosphoribosyl-ATP + Diphosphate, Pyrophosphate in the chloroplast. ATP PR-transferase (EC 2.4.2.17), encoded by ATP-PRT1 [AT1G58080] or ATP-PRT2 [AT1G09795].
- 5-Phosphoribosyl-ATP + H2O, water → 2 H+, proton + 5-Phosphoribosyl-AMP + Diphosphate, Pyrophosphate in the chloroplast. Pr-ATP diphosphatase (EC 3.6.1.31), encoded by AT-IE [AT1G31860].
- 5-Phosphoribosyl-AMP + H2O, water → 1-(5-Phosphoribosyl)-5-[(5-phosphoribosylamino)methylideneamino]imidazole-4-carboxamide in the chloroplast. Pr-AMP cyclohydrolase (EC 3.5.4.19), encoded by AT-IE [AT1G31860].
- 1-(5-Phosphoribosyl)-5-[(5-phosphoribosylamino)methylideneamino]imidazole-4-carboxamide → 5-[(5-phospho-1-deoxyribulos-1-ylamino)methylideneamino]-1-(5-phosphoribosyl)imidazole-4-carboxamide in the chloroplast. P-AICAR-P isomerase (EC 5.3.1.16), encoded by APG10 [AT2G36230].
- Glutamine + 5-[(5-phospho-1-deoxyribulos-1-ylamino)methylideneamino]-1-(5-phosphoribosyl)imidazole-4-carboxamide → Glutamate + Erythro-1-imidazol-4-glycerol 3-phosphate + 5-Amino-1-(5-Phospho-D-ribosyl)imidazole-4-carboxamide in the chloroplast. ImGP synthase (EC 2.4.2.-, 4.1.3.-), encoded by AT-HF [AT4G26900].
- Erythro-1-imidazol-4-glycerol 3-phosphate → Imidazole acetol-phosphate + H2O, water in the chloroplast. ImGP dehydratase (EC 4.2.1.19), encoded by IGPD [AT3G22425] or HISN5B [AT4G14910].
- Histidinol phosphate + H2O, water → Orthophosphate + Histidinol in the chloroplast. Hisol-P phosphatase (EC 3.1.3.15), encoded by IMPL2 [AT4G39120].
- NAD+ + Histidinol → 2 H+, proton + Histidinal + NADH in the chloroplast. Hisol-P dehydrogenase (EC 1.1.1.23), encoded by HDH [AT5G63890].
- NAD+ + H2O, water + Histidinal → Histidine + NADH + H+, proton in the chloroplast. Hisal-P dehydrogenase (EC 1.1.1.23), encoded by HDH [AT5G63890].
- Glutamate + Imidazole acetol-phosphate → alpha-Ketoglutarate, 2-Oxoglutarate + Histidinol phosphate in the chloroplast. Hisol-P transaminase (EC 2.6.1.9), encoded by HPA1 [AT5G10330] or HISN6B [AT1G71920].